A KEGG organism pathway
Organism: Triticum aestivum (bread wheat) (Eukaryotes > Plants > Monocots > Grass family) (part 17 of 18)
Derived from the reference map by orthology, which does not show that the pathway is active here.

[Other genes on the map]
- 123055350: ATP synthase subunit beta [K02112; EC 7.1.2.2, 7.2.2.1]
- 123056111: ATP synthase subunit beta [K02112; EC 7.1.2.2, 7.2.2.1]
- 123123052: ATP synthase subunit beta [K02112; EC 7.1.2.2, 7.2.2.1]
- 123180887: ATP synthase subunit beta [K02112; EC 7.1.2.2, 7.2.2.1]
- atpB (803128): ATP synthase CF1 beta subunit [K02112; EC 7.1.2.2, 7.2.2.1]
- 123128356: ATP synthase delta chain [K02113]
- 123138205: ATP synthase delta chain [K02113]
- 123145464: ATP synthase delta chain [K02113]
- atpE (803096): ATP synthase CF1 epsilon subunit [K02114]
- 100359391: ATP synthase subunit gamma [K02115]
- 123044694: ATP synthase subunit gamma [K02115]
- 123052557: ATP synthase subunit gamma [K02115]
- 123055436: ATP synthase subunit a-like [K02126]
- 123086424: ATP synthase subunit a-like [K02126]
- 123136155: ATP synthase subunit a-like [K02126]
- 123152110: ATP synthase subunit a-like [K02126]
- 123157488: ATP synthase subunit a [K02126]
- atp6-1 (34688746): atp6-1 [K02126]
- atp6-2 (34688752): atp6-2 [K02126]
- 123044959: ATP synthase subunit 9 [K02128]
- 123049241: ATP synthase subunit 9 [K02128]
- 123055751: uncharacterized protein LOC123055751 [K02128]
- 123071118: ATP synthase subunit 9 [K02128]
- 123091829: ATP synthase subunit 9 [K02128]
- 123097384: ATP synthase subunit 9 [K02128]
- 123099779: ATP synthase subunit 9 [K02128]
- 123103721: ATP synthase subunit 9 [K02128]
- 123124740: ATP synthase subunit 9 [K02128]
- 123127520: ATP synthase subunit 9 [K02128]
- 123127583: ATP synthase subunit 9 [K02128]
- 123132606: ATP synthase subunit 9 [K02128]
- 123134163: ATP synthase subunit 9 [K02128]
- 123137247: ATP synthase subunit 9 [K02128]
- 123140588: ATP synthase subunit 9 [K02128]
- 123141708: ATP synthase subunit 9 [K02128]
- 123152112: ATP synthase subunit 9 [K02128]
- 123152118: ATP synthase subunit 9 [K02128]
- 123155565: ATP synthase subunit 9 [K02128]
- 123181461: ATP synthase subunit 9 [K02128]
- 123190906: ATP synthase subunit 9 [K02128]
- atp9 (34688744): atp9 [K02128]
- 123039234: ATP synthase subunit alpha [K02132]
- 123052560: ATP synthase subunit alpha [K02132]
- 123071116: ATP synthase subunit alpha [K02132]
- 123074548: ATP synthase subunit alpha [K02132]
- 123076240: ATP synthase subunit alpha [K02132]
- 123097383: ATP synthase subunit alpha [K02132]
- 123115044: ATP synthase subunit alpha [K02132]
- 123121353: ATP synthase subunit alpha [K02132]
- 123132605: ATP synthase subunit alpha [K02132]
- 123152115: ATP synthase subunit alpha [K02132]
- 123158902: ATP synthase subunit alpha [K02132]
- 123190905: ATP synthase subunit alpha [K02132]
- 123190971: ATP synthase subunit alpha [K02132]
- atp1 (34688808): atp1 [K02132]
- 123061849: ATP synthase subunit beta [K02133; EC 7.1.2.2]
- 123070542: ATP synthase subunit beta [K02133; EC 7.1.2.2]
- 123078952: ATP synthase subunit beta [K02133; EC 7.1.2.2]
- 123144319: ATP synthase subunit beta [K02133; EC 7.1.2.2]
- 123182954: ATP synthase subunit beta [K02133; EC 7.1.2.2]
- 543381: ATP synthase subunit beta [K02133; EC 7.1.2.2]
- 123044759: ATP synthase subunit delta' [K02134]
- 123052749: ATP synthase subunit delta' [K02134]
- 123188650: ATP synthase subunit delta' [K02134]
- 123062078: ATP synthase subunit epsilon [K02135]
- 123070802: ATP synthase subunit epsilon [K02135]
- 123079193: ATP synthase subunit epsilon [K02135]
- 123044021: ATP synthase subunit gamma [K02136]
- 123116987: ATP synthase subunit gamma [K02136]
- 123180841: ATP synthase subunit gamma [K02136]
- 123128151: ATP synthase subunit O [K02137]
- 123137946: ATP synthase subunit O [K02137]
- 542932: ATP synthase subunit O [K02137]
- 123045392: ATP synthase subunit d [K02138]
- 123053231: ATP synthase subunit d [K02138]
- 123189142: ATP synthase subunit d [K02138]
- 123058560: uncharacterized protein LOC123058560 [K02140]
- 123061411: uncharacterized protein LOC123061411 [K02140]
- 123064428: uncharacterized protein LOC123064428 [K02140]
- 123070057: uncharacterized protein LOC123070057 [K02140]
- 123070765: uncharacterized protein LOC123070765 [K02140]
- 123078511: uncharacterized protein LOC123078511 [K02140]
- 123079154: uncharacterized protein LOC123079154 [K02140]
- 123142033: uncharacterized protein LOC123142033 [K02140]
- 123182774: uncharacterized protein LOC123182774 [K02140]
- 100146099: probable V-type proton ATPase subunit H [K02144]
- 123044590: probable V-type proton ATPase subunit H [K02144]
- 123188338: probable V-type proton ATPase subunit H [K02144]
- 123149306: V-type proton ATPase catalytic subunit A [K02145; EC 7.1.2.2]
- 123168988: V-type proton ATPase catalytic subunit A [K02145; EC 7.1.2.2]
- 780589: V-type proton ATPase catalytic subunit A [K02145; EC 7.1.2.2]
- 100146098: probable V-type proton ATPase subunit d [K02146]
- 123061368: probable V-type proton ATPase subunit d [K02146]
- 123070014: probable V-type proton ATPase subunit d [K02146]
- 100146092: V-type proton ATPase subunit B 1 [K02147]
- 123061742: V-type proton ATPase subunit B 2-like [K02147]
- 123070377: V-type proton ATPase subunit B 2-like [K02147]
- 123078834: V-type proton ATPase subunit B 2-like [K02147]
- 123127325: V-type proton ATPase subunit B 2 [K02147]
- 123137033: V-type proton ATPase subunit B 2 [K02147]
- 123144402: V-type proton ATPase subunit B 2 [K02147]
- 123148034: V-type proton ATPase subunit B 1-like [K02147]
- 123150525: V-type proton ATPase subunit B2-like isoform X1 [K02147]
- 123158621: V-type proton ATPase subunit B2-like [K02147]
- 123164547: V-type proton ATPase subunit B 1-like [K02147]
- 100146090: V-type proton ATPase subunit C [K02148]
- 123070878: V-type proton ATPase subunit C-like [K02148]
- 123083811: V-type proton ATPase subunit C-like [K02148]
- 123093549: V-type proton ATPase subunit C-like [K02148]
- 123106604: V-type proton ATPase subunit C-like [K02148]
- 123130849: V-type proton ATPase subunit C-like [K02148]
- 123149800: V-type proton ATPase subunit C-like [K02148]
- 123152207: V-type proton ATPase subunit C-like [K02148]
- 123182233: V-type proton ATPase subunit C-like [K02148]
- 123047161: V-type proton ATPase subunit D-like [K02149]
- 123054967: V-type proton ATPase subunit D-like [K02149]
- 123130455: V-type proton ATPase subunit D-like [K02149]
- 123133948: V-type proton ATPase subunit D-like [K02149]
- 123141326: V-type proton ATPase subunit D-like [K02149]
- 123190818: V-type proton ATPase subunit D-like [K02149]
- 123060714: V-type proton ATPase subunit E-like isoform X1 [K02150]
- 123069284: V-type proton ATPase subunit E-like [K02150]
- 123070264: V-type proton ATPase subunit E-like [K02150]
- 123077808: V-type proton ATPase subunit E-like [K02150]
- 123078709: V-type proton ATPase subunit E-like [K02150]
- 123094251: V-type proton ATPase subunit E-like [K02150]
- 123148528: V-type proton ATPase subunit E-like [K02150]
- 123159221: V-type proton ATPase subunit E-like [K02150]
- 123171223: V-type proton ATPase subunit E-like [K02150]
- 778410: V-type proton ATPase subunit E [K02150]
- 100146088: V-type proton ATPase subunit F [K02151]
- 123061272: V-type proton ATPase subunit F [K02151]
- 123078344: V-type proton ATPase subunit F [K02151]
- 100146089: V-type proton ATPase subunit G1 [K02152]
- 123046553: V-type proton ATPase subunit G1-like [K02152]
- 123190289: V-type proton ATPase subunit G1-like [K02152]
- 100192131: V-type proton ATPase subunit e1 [K02153]
- 123088241: V-type proton ATPase subunit e1-like [K02153]
- 123151629: V-type proton ATPase subunit e1-like [K02153]
- 123046968: V-type proton ATPase subunit a3-like [K02154]
- 123050235: V-type proton ATPase subunit a3-like isoform X1 [K02154]
- 123062504: V-type proton ATPase subunit a1-like [K02154]
- 123071314: V-type proton ATPase subunit a1-like [K02154]
- 123079654: V-type proton ATPase subunit a1-like [K02154]
- 123085291: V-type proton ATPase subunit a3-like [K02154]
- 123092751: V-type proton ATPase subunit a3-like [K02154]
- 123098046: V-type proton ATPase subunit a3-like [K02154]
- 123186257: V-type proton ATPase subunit a3-like [K02154]
- 100146091: V-type proton ATPase 16 kDa proteolipid subunit [K02155]
- 123086582: V-type proton ATPase 16 kDa proteolipid subunit [K02155]
- 123096403: V-type proton ATPase 16 kDa proteolipid subunit [K02155]
- 123103600: V-type proton ATPase 16 kDa proteolipid subunit-like [K02155]
- 123111034: V-type proton ATPase 16 kDa proteolipid subunit-like [K02155]
- 123120084: V-type proton ATPase 16 kDa proteolipid subunit-like [K02155]
- 123179869: V-type proton ATPase 16 kDa proteolipid subunit-like [K02155]
- 123185681: V-type proton ATPase 16 kDa proteolipid subunit-like [K02155]
- 123096964: cytochrome c oxidase subunit 1-like [K02256; EC 7.1.1.9]
- 123097482: cytochrome c oxidase subunit 1-like [K02256; EC 7.1.1.9]
- 123142525: cytochrome c oxidase subunit 1-like [K02256; EC 7.1.1.9]
- 123142595: cytochrome c oxidase subunit 1-like [K02256; EC 7.1.1.9]
- 123142628: cytochrome c oxidase subunit 1-like [K02256; EC 7.1.1.9]
- 123184695: cytochrome c oxidase subunit 1 [K02256; EC 7.1.1.9]
- cox1 (34688768): cox1 [K02256; EC 7.1.1.9]
- 123087077: cytochrome c oxidase assembly protein COX11 [K02258]
- 123090886: cytochrome c oxidase assembly protein COX11 [K02258]
- 123095910: cytochrome c oxidase assembly protein COX11 [K02258]
- 123131179: cytochrome c oxidase copper chaperone 2-like [K02260]
- 123145896: cytochrome c oxidase copper chaperone 2-like [K02260]
- 123052508: cytochrome c oxidase subunit 2-like [K02261]
- 123055615: cytochrome c oxidase subunit 2-like [K02261]
- 123060679: uncharacterized protein LOC123060679 [K02261]
- 123071716: cytochrome c oxidase subunit 2-like [K02261]
- 123074751: cytochrome c oxidase subunit 2-like [K02261]
- 123102879: cytochrome c oxidase subunit 2-like [K02261]
- 123121942: cytochrome c oxidase subunit 2 [K02261]
- 123130606: cytochrome c oxidase subunit 2-like [K02261]
- 123137017: cytochrome c oxidase subunit 2-like [K02261]
- 123137270: cytochrome c oxidase subunit 2-like [K02261]
- cox2 (34688777): cox2 [K02261]
- 123047210: cytochrome c oxidase subunit 3 [K02262]
- 123055434: cytochrome c oxidase subunit 3 [K02262]
- 123102368: cytochrome c oxidase subunit 3-like [K02262]
- 123144076: cytochrome c oxidase subunit 3-like [K02262]
- cox3 (34688780): cox3 [K02262]
- 123061460: putative cytochrome c oxidase subunit 5b-like [K02265]
- 123070105: putative cytochrome c oxidase subunit 5b-like [K02265]
- 123078551: putative cytochrome c oxidase subunit 5b-like [K02265]
- 123088008: putative cytochrome c oxidase subunit 5b-like [K02265]
- 123151383: putative cytochrome c oxidase subunit 5b-like [K02265]
- 123167678: putative cytochrome c oxidase subunit 5b-like [K02265]
- 123105170: cytochrome c oxidase subunit 6a [K02266]
- 123113458: cytochrome c oxidase subunit 6a [K02266]
- 123122978: cytochrome c oxidase subunit 6a [K02266]
- 123133023: cytochrome c oxidase subunit 6a [K02266]
- 123044165: cytochrome c oxidase subunit 6b-1-like [K02267]
- 123045912: cytochrome c oxidase subunit 6b-3-like [K02267]
- 123052046: cytochrome c oxidase subunit 6b-1-like [K02267]
- 123053779: cytochrome c oxidase subunit 6b-3-like [K02267]
- 123102594: cytochrome c oxidase subunit 6b-1-like [K02267]
- 123187913: cytochrome c oxidase subunit 6b-1-like [K02267]
- 123189674: cytochrome c oxidase subunit 6b-3 [K02267]
- petA (803113): cytochrome f [K02634]
- petB (803106): cytochrome b6 [K02635]
- petD (803109): cytochrome b6/f complex subunit IV [K02637]
- 123088670: plastocyanin [K02638]
- 123150017: plastocyanin [K02638]
- 123165221: plastocyanin [K02638]
- 123045401: ferredoxin-1-like [K02639]
- 123053237: ferredoxin-1-like [K02639]
- 123057926: ferredoxin-6 [K02639]
- 123065974: ferredoxin [K02639]
- 123079837: ferredoxin [K02639]
- 123082754: ferredoxin [K02639]
- 123087269: ferredoxin C 2 [K02639]
- 123087348: ferredoxin C 1 [K02639]
- 123087761: ferredoxin-3 [K02639]
- 123090583: ferredoxin C 1 [K02639]
- 123090692: ferredoxin C 2 [K02639]
- 123095623: ferredoxin C 1 [K02639]
- 123114173: ferredoxin-3 [K02639]
- 123114182: ferredoxin [K02639]
- 123123662: ferredoxin-3 [K02639]
- 123147660: ferredoxin [K02639]
- 123147661: ferredoxin [K02639]
- 123156955: ferredoxin [K02639]
- 123159751: ferredoxin-like [K02639]
- 123165394: ferredoxin [K02639]
- 123167638: ferredoxin-like [K02639]
- 123172062: ferredoxin C 2 [K02639]
- 123182177: ferredoxin-6 [K02639]
- 123189150: ferredoxin-1-like [K02639]
- petG (803161): cytochrome b6/f complex subunit V [K02640]
- 123052867: ferredoxin--NADP reductase [K02641; EC 1.18.1.2]
- 123088498: ferredoxin--NADP reductase [K02641; EC 1.18.1.2]
- 123105301: ferredoxin--NADP reductase [K02641; EC 1.18.1.2]
- 123113569: ferredoxin--NADP reductase [K02641; EC 1.18.1.2]
- 123123096: ferredoxin--NADP reductase [K02641; EC 1.18.1.2]
- 123131585: ferredoxin--NADP reductase [K02641; EC 1.18.1.2]
- 123135392: ferredoxin--NADP reductase [K02641; EC 1.18.1.2]
- 123142939: ferredoxin--NADP reductase [K02641; EC 1.18.1.2]
- 123148043: ferredoxin--NADP reductase [K02641; EC 1.18.1.2]
- 123164362: ferredoxin--NADP reductase [K02641; EC 1.18.1.2]
- 123188755: ferredoxin--NADP reductase [K02641; EC 1.18.1.2]
- 123105535: photosystem I reaction center subunit II [K02692]
- 123113846: photosystem I reaction center subunit II [K02692]
- 123123353: photosystem I reaction center subunit II [K02692]
- 123105692: photosystem I reaction center subunit IV [K02693]
- 123114022: photosystem I reaction center subunit IV [K02693]
- 123123511: photosystem I reaction center subunit IV [K02693]
- 123105238: photosystem I reaction center subunit III [K02694]
- 123113505: photosystem I reaction center subunit III [K02694]
- 123123037: photosystem I reaction center subunit III [K02694]
- 123067985: photosystem I reaction center subunit VI [K02695]
- 123145507: photosystem I reaction center subunit VI [K02695]
- 123183068: photosystem I reaction center subunit VI [K02695]
- psaI (803175): photosystem I subunit VIII [K02696]
- psaJ (803186): photosystem I subunit IX [K02697]
- 123045005: photosystem I reaction center subunit psaK [K02698]
- 123052864: photosystem I reaction center subunit psaK [K02698]
- 123188752: photosystem I reaction center subunit psaK [K02698]
- 123060002: photosystem I reaction center subunit XI [K02699]
- 123067251: photosystem I reaction center subunit XI [K02699]
- 123068464: photosystem I reaction center subunit XI [K02699]
- 123076982: photosystem I reaction center subunit XI [K02699]
- 123043755: photosystem I reaction center subunit N [K02701]
- 123051617: photosystem I reaction center subunit N [K02701]
- 123187550: photosystem I reaction center subunit N [K02701]
- 123171099: photosystem II CP47 reaction center protein [K02704]
- psbB (803181): photosystem II 47 kDa protein [K02704]
- 123097283: photosystem II CP43 reaction center protein-like [K02705]
- psbC (803153): photosystem II 44 kDa protein [K02705]
- psbE (803176): photosystem II protein V [K02707]
- psbF (803192): photosystem II protein VI [K02708]
- psbH (803164): photosystem II protein H [K02709]
- psbI (803116): photosystem II protein I [K02710]
- psbJ (803152): photosystem II protein J [K02711]
- psbK (803206): photosystem II protein K [K02712]
- psbL (803189): photosystem II protein L [K02713]
- psbM (803142): photosystem II protein M [K02714]
- 123045025: oxygen-evolving enhancer protein 1 [K02716]
- 123188682: oxygen-evolving enhancer protein 1 [K02716]
- 543291: oxygen-evolving enhancer protein 1 [K02716]
- 123044987: oxygen-evolving enhancer protein 2 [K02717]
- 123052884: oxygen-evolving enhancer protein 2 [K02717]
- 123087420: psbP-like protein 1 [K02717]
- 123094128: psbP-like protein 1 [K02717]
- 123095571: psbP-like protein 1 [K02717]
- 123095760: inverted formin-2-like [K02717]
- 123099804: psbP-like protein 1 [K02717]
- 543290: oxygen-evolving enhancer protein 2 [K02717]
- psbT (803143): photosystem II protein T [K02718]
- 123061935: photosystem II reaction center W protein [K02721]
- 123061958: photosystem II reaction center W protein [K02721]
- 123062214: photosystem II reaction center W protein [K02721]
- 123070959: photosystem II reaction center W protein [K02721]
- 123079341: photosystem II reaction center W protein [K02721]
- 123079998: photosystem II reaction center W protein [K02721]
- 123095796: photosystem II reaction center W protein [K02721]
- 123095935: photosystem II reaction center W protein [K02721]
- 123171117: photosystem II reaction center W protein [K02721]
- 123172465: photosystem II reaction center W protein [K02721]
- 123172483: photosystem II reaction center W protein [K02721]
- 123172490: photosystem II reaction center W protein [K02721]
- 123172501: photosystem II reaction center W protein [K02721]
- 123172639: photosystem II reaction center W protein [K02721]
- 123172667: photosystem II reaction center W protein [K02721]
- 123147504: photosystem II core complex proteins psbY [K02723]
- 123157070: photosystem II core complex proteins psbY [K02723]
- 123165132: photosystem II core complex proteins psbY [K02723]
- psbZ (803093): photosystem II protein Z [K02724]
- 123045000: photosystem II 10 kDa polypeptide [K03541]
- 123052872: photosystem II 10 kDa polypeptide [K03541]
- 123128767: photosystem II 10 kDa polypeptide [K03541]
- 123128885: photosystem II 10 kDa polypeptide [K03541]
- 123139111: photosystem II 10 kDa polypeptide [K03541]
- 123139414: photosystem II 10 kDa polypeptide [K03541]
- 123146030: photosystem II 10 kDa polypeptide [K03541]
- 543448: photosystem II 10 kDa polypeptide [K03541]
- 123062743: photosystem II 22 kDa protein 1 [K03542]
- 123071564: photosystem II 22 kDa protein 1 [K03542]
- 123079899: photosystem II 22 kDa protein 1 [K03542]
- 123061449: V-type proton ATPase subunit c''2 [K03661]
- 123070097: V-type proton ATPase subunit c''2 [K03661]
- 123078541: V-type proton ATPase subunit c''2 [K03661]
- petN (803086): cytochrome b6/f complex subunit VIII [K03689]
- 123041118: internal alternative NAD(P)H-ubiquinone oxidoreductase A1 [K03885; EC 1.6.5.9]
- 123049121: internal alternative NAD(P)H-ubiquinone oxidoreductase A1 [K03885; EC 1.6.5.9]
- 123062254: external alternative NAD(P)H-ubiquinone oxidoreductase B3 [K03885; EC 1.6.5.9]
- 123062482: internal alternative NAD(P)H-ubiquinone oxidoreductase A1 [K03885; EC 1.6.5.9]
- 123071010: external alternative NAD(P)H-ubiquinone oxidoreductase B3 [K03885; EC 1.6.5.9]
- 123071289: internal alternative NAD(P)H-ubiquinone oxidoreductase A1 [K03885; EC 1.6.5.9]
- 123079384: external alternative NAD(P)H-ubiquinone oxidoreductase B3 [K03885; EC 1.6.5.9]
- 123079632: internal alternative NAD(P)H-ubiquinone oxidoreductase A1 [K03885; EC 1.6.5.9]
- 123115262: internal alternative NAD(P)H-ubiquinone oxidoreductase A1 [K03885; EC 1.6.5.9]
- 123147421: external alternative NAD(P)H-ubiquinone oxidoreductase B2 [K03885; EC 1.6.5.9]
- 123148937: external alternative NAD(P)H-ubiquinone oxidoreductase B1 [K03885; EC 1.6.5.9]
- 123157215: external alternative NAD(P)H-ubiquinone oxidoreductase B2 [K03885; EC 1.6.5.9]
- 123159036: external alternative NAD(P)H-ubiquinone oxidoreductase B1 [K03885; EC 1.6.5.9]
- 123164781: external alternative NAD(P)H-ubiquinone oxidoreductase B2 [K03885; EC 1.6.5.9]
- 123165163: external alternative NAD(P)H-ubiquinone oxidoreductase B1 [K03885; EC 1.6.5.9]
- 123185122: internal alternative NAD(P)H-ubiquinone oxidoreductase A1 [K03885; EC 1.6.5.9]
- 123044393: NADH dehydrogenase [ubiquinone] iron-sulfur protein 4 [K03937]
- 123052260: NADH dehydrogenase [ubiquinone] iron-sulfur protein 4 [K03937]
- 123188143: NADH dehydrogenase [ubiquinone] iron-sulfur protein 4 [K03937]
- 123152677: NADH dehydrogenase [ubiquinone] iron-sulfur protein 5-B-like [K03938]
- 123160258: NADH dehydrogenase [ubiquinone] iron-sulfur protein 5-B-like [K03938]
- 123167721: NADH dehydrogenase [ubiquinone] iron-sulfur protein 5-B-like [K03938]
- 123147211: NADH dehydrogenase [ubiquinone] iron-sulfur protein 6 [K03939]
- 123159080: NADH dehydrogenase [ubiquinone] iron-sulfur protein 6 [K03939]
- 123166105: NADH dehydrogenase [ubiquinone] iron-sulfur protein 6 [K03939]
- 123060260: NADH dehydrogenase [ubiquinone] 1 alpha subcomplex subunit 1-like [K03945]
- 123137180: NADH dehydrogenase [ubiquinone] 1 alpha subcomplex subunit 1-like [K03945]
- 123182384: NADH dehydrogenase [ubiquinone] 1 alpha subcomplex subunit 1-like [K03945]
- 123045213: NADH dehydrogenase [ubiquinone] 1 alpha subcomplex subunit 2-like [K03946]
- 123053046: NADH dehydrogenase [ubiquinone] 1 alpha subcomplex subunit 2-like isoform X1 [K03946]
- 123188958: NADH dehydrogenase [ubiquinone] 1 alpha subcomplex subunit 2-like [K03946]
- 123085685: probable NADH dehydrogenase [ubiquinone] 1 alpha subcomplex subunit 5 [K03949]
- 123092318: probable NADH dehydrogenase [ubiquinone] 1 alpha subcomplex subunit 5 [K03949]
- 123097656: probable NADH dehydrogenase [ubiquinone] 1 alpha subcomplex subunit 5 [K03949]
- 123044029: NADH dehydrogenase [ubiquinone] 1 alpha subcomplex subunit 6-like [K03950]
- 123051906: NADH dehydrogenase [ubiquinone] 1 alpha subcomplex subunit 6-like [K03950]
- 123187788: NADH dehydrogenase [ubiquinone] 1 alpha subcomplex subunit 6-like [K03950]
- 123085595: NADH dehydrogenase [ubiquinone] 1 alpha subcomplex subunit 8-B-like [K03952]
- 123092436: NADH dehydrogenase [ubiquinone] 1 alpha subcomplex subunit 8-B-like [K03952]
- 123097757: NADH dehydrogenase [ubiquinone] 1 alpha subcomplex subunit 8-B-like [K03952]
- 123128974: NADH dehydrogenase [ubiquinone] 1 alpha subcomplex subunit 9 [K03953]
- 123139849: NADH dehydrogenase [ubiquinone] 1 alpha subcomplex subunit 9 [K03953]
- 123146143: NADH dehydrogenase [ubiquinone] 1 alpha subcomplex subunit 9 [K03953]
- 123053445: acyl carrier protein 2 [K03955]
- 123086008: acyl carrier protein 2 [K03955]
- 123092094: acyl carrier protein 2 [K03955]
- 123097366: acyl carrier protein 2 [K03955]
- 123130442: acyl carrier protein 2 [K03955]
- 123150952: acyl carrier protein 1 [K03955]
- 123157799: acyl carrier protein 1 [K03955]
- 123167631: acyl carrier protein 1 [K03955]
- 123181831: acyl carrier protein 2 [K03955]
- 123093584: NADH dehydrogenase [ubiquinone] 1 beta subcomplex subunit 7-like [K03963]
- 123098856: NADH dehydrogenase [ubiquinone] 1 beta subcomplex subunit 7-like [K03963]
- 123105794: NADH dehydrogenase [ubiquinone] 1 beta subcomplex subunit 7-like [K03963]
- 123148265: NADH dehydrogenase [ubiquinone] 1 beta subcomplex subunit 9-like [K03965]
- 123158096: NADH dehydrogenase [ubiquinone] 1 beta subcomplex subunit 9-like [K03965]
- 123166843: NADH dehydrogenase [ubiquinone] 1 beta subcomplex subunit 9-like [K03965]
- 123050370: NADH dehydrogenase [ubiquinone] 1 beta subcomplex subunit 10-B-like [K03966]
- 123125985: NADH dehydrogenase [ubiquinone] 1 beta subcomplex subunit 10-B-like [K03966]
- 123181475: NADH dehydrogenase [ubiquinone] 1 beta subcomplex subunit 10-B-like [K03966]
- 123107509: putative GPI-anchor transamidase [K05290]
- 123062981: GPI transamidase component PIG-S-like [K05291]
- 123080175: GPI transamidase component PIG-S-like [K05291]
- 123165909: alpha-1,2-galactosyltransferase gmh3-like [K05531; EC 2.4.1.-]
- 123043008: cytochrome c-like [K08738]
- 123050884: cytochrome c-like [K08738]
- 123056447: cytochrome c [K08738]
- 123058939: cytochrome c-like isoform X1 [K08738]
- 123066091: cytochrome c [K08738]
- 123075160: cytochrome c [K08738]
- 123133728: cytochrome c-like [K08738]
- 123182072: cytochrome c [K08738]
- 100049048: oxygen-evolving enhancer protein 3 [K08901]
- 123045656: photosynthetic NDH subunit of lumenal location 3 [K08901]
- 123046085: photosynthetic NDH subunit of lumenal location 3 [K08901]
- 123052491: oxygen-evolving enhancer protein 3 [K08901]
- 123053528: photosynthetic NDH subunit of lumenal location 3 [K08901]
- 123053967: photosynthetic NDH subunit of lumenal location 3 [K08901]
- 123095860: photosynthetic NDH subunit of lumenal location 2 [K08901]
- 123108141: photosynthetic NDH subunit of lumenal location 3 [K08901]
- 123117358: photosynthetic NDH subunit of lumenal location 3 [K08901]
- 123125885: photosynthetic NDH subunit of lumenal location 3 [K08901]
- 123127700: photosynthetic NDH subunit of lumenal location 3, chloroplastic-like [K08901]
- 123130629: photosynthetic NDH subunit of lumenal location 2 [K08901]
- 123134130: photosynthetic NDH subunit of lumenal location 2 [K08901]
- 123137549: photosynthetic NDH subunit of lumenal location 3, chloroplastic-like [K08901]
- 123141478: photosynthetic NDH subunit of lumenal location 2 [K08901]
- 123144890: photosynthetic NDH subunit of lumenal location 3, chloroplastic-like [K08901]
- 123189420: photosynthetic NDH subunit of lumenal location 3 [K08901]
- 123189863: photosynthetic NDH subunit of lumenal location 3 [K08901]
- 123085784: photosystem II repair protein PSB27-H1 [K08902]
- 123092220: photosystem II repair protein PSB27-H1 [K08902]
- 123097555: photosystem II repair protein PSB27-H1 [K08902]
- 123062562: photosystem II reaction center PSB28 protein [K08903]
- 123071383: photosystem II reaction center PSB28 protein [K08903]
- 123079721: photosystem II reaction center PSB28 protein [K08903]
- 123087755: photosystem II reaction center PSB28 protein [K08903]
- 123114179: photosystem II reaction center PSB28 protein [K08903]
- 123123666: photosystem II reaction center PSB28 protein [K08903]
- 123104110: photosystem I reaction center subunit V [K08905]
- 123112335: photosystem I reaction center subunit V [K08905]
- 123121866: photosystem I reaction center subunit V [K08905]
- 123044516: cytochrome c6 [K08906]
- 123049126: cytochrome c6 [K08906]
- 123188218: cytochrome c6 [K08906]
- 100415887: chlorophyll a-b binding protein 1B-21 [K08907]
- 123156730: chlorophyll a-b binding protein 1B-21 [K08907]
- 123164655: chlorophyll a-b binding protein 1B-21 [K08907]
- 123044442: chlorophyll a-b binding protein 7 [K08908]
- 123052305: chlorophyll a-b binding protein 7 [K08908]
- 123101344: photosystem I chlorophyll a/b-binding protein 6 [K08908]
- 123103760: photosystem I chlorophyll a/b-binding protein 6 [K08908]
- 123111982: photosystem I chlorophyll a/b-binding protein 6 [K08908]
- 123121545: photosystem I chlorophyll a/b-binding protein 6 [K08908]
- 123188102: chlorophyll a-b binding protein 7 [K08908]
- 123132593: chlorophyll a-b binding protein 8 [K08909]
- 123136719: chlorophyll a-b binding protein 8 [K08909]
- 123144198: chlorophyll a-b binding protein 8 [K08909]
- 123103904: chlorophyll a-b binding protein 1B-20 [K08910]
- 123112135: chlorophyll a-b binding protein 1B-20 [K08910]
- 123121683: chlorophyll a-b binding protein 1B-20 [K08910]
- 123067978: photosystem I chlorophyll a/b-binding protein 5 [K08911]
- 123128477: photosystem I chlorophyll a/b-binding protein 5 [K08911]
- 123138360: photosystem I chlorophyll a/b-binding protein 5 [K08911]
- 123145600: photosystem I chlorophyll a/b-binding protein 5 [K08911]
- 100682487: chlorophyll a-b binding protein of LHCII type 1 [K08912]
- 123060502: chlorophyll a-b binding protein of LHCII type 1-like [K08912]
- 123065880: chlorophyll a-b binding protein of LHCII type 1-like [K08912]
- 123065889: chlorophyll a-b binding protein of LHCII type 1-like [K08912]
- 123065910: chlorophyll a-b binding protein of LHCII type 1-like [K08912]
- 123065922: chlorophyll a-b binding protein of LHCII type 1-like [K08912]
- 123068639: chlorophyll a-b binding protein of LHCII type 1-like [K08912]
- 123068673: chlorophyll a-b binding protein [K08912]
- 123104728: chlorophyll a-b binding protein of LHCII type 1-like [K08912]
- 123105512: chlorophyll a-b binding protein of LHCII type 1-like [K08912]
- 123105513: chlorophyll a-b binding protein of LHCII type 1-like [K08912]
- 123113017: chlorophyll a-b binding protein of LHCII type 1-like [K08912]
- 123113816: chlorophyll a-b binding protein of LHCII type 1-like [K08912]
- 123113817: chlorophyll a-b binding protein of LHCII type 1-like [K08912]
- 123113818: chlorophyll a-b binding protein of LHCII type 1-like [K08912]
- 123113819: chlorophyll a-b binding protein of LHCII type 1-like [K08912]
- 123113821: chlorophyll a-b binding protein of LHCII type 1-like [K08912]
- 123122527: chlorophyll a-b binding protein of LHCII type 1-like [K08912]
- 123123324: chlorophyll a-b binding protein of LHCII type 1-like [K08912]
- 123123325: chlorophyll a-b binding protein of LHCII type 1 [K08912]
- 123123326: chlorophyll a-b binding protein of LHCII type 1-like [K08912]
- 123132049: chlorophyll a-b binding protein of LHCII type 1-like [K08912]
- 123132051: chlorophyll a-b binding protein of LHCII type 1-like [K08912]
- 123132053: chlorophyll a-b binding protein of LHCII type 1-like [K08912]
- 123132054: chlorophyll a-b binding protein of LHCII type 1-like [K08912]
- 123132056: chlorophyll a-b binding protein of LHCII type 1-like [K08912]
- 123136078: chlorophyll a-b binding protein of LHCII type 1-like [K08912]
- 123136079: chlorophyll a-b binding protein of LHCII type 1-like [K08912]
- 123136080: chlorophyll a-b binding protein of LHCII type 1-like [K08912]
- 123136082: chlorophyll a-b binding protein of LHCII type 1-like [K08912]
- 123136085: chlorophyll a-b binding protein of LHCII type 1-like [K08912]
- 123137522: chlorophyll a-b binding protein of LHCII type 1-like [K08912]
- 123137523: chlorophyll a-b binding protein of LHCII type 1-like [K08912]
- 123143417: chlorophyll a-b binding protein of LHCII type 1-like [K08912]
- 123143423: chlorophyll a-b binding protein of LHCII type 1-like [K08912]
- 123143430: chlorophyll a-b binding protein of LHCII type 1-like [K08912]
- 123143588: chlorophyll a-b binding protein of LHCII type 1-like [K08912]
- 123143591: chlorophyll a-b binding protein of LHCII type 1-like [K08912]
- 123146389: chlorophyll a-b binding protein of LHCII type 1-like [K08912]
- 123146452: chlorophyll a-b binding protein [K08912]
- 123151167: chlorophyll a-b binding protein of LHCII type 1-like [K08912]
- 123152634: chlorophyll a-b binding protein of LHCII type 1-like [K08912]
- 123160302: chlorophyll a-b binding protein of LHCII type 1-like [K08912]
- 123163221: chlorophyll a-b binding protein of LHCII type 1-like [K08912]
- 123164159: chlorophyll a-b binding protein of LHCII type 1-like [K08912]
- 123168972: chlorophyll a-b binding protein of LHCII type 1-like [K08912]
- 123169666: chlorophyll a-b binding protein of LHCII type 1-like [K08912]
- 123175700: chlorophyll a-b binding protein of LHCII type 1-like [K08912]
- 123182417: chlorophyll a-b binding protein of LHCII type 1-like [K08912]
- 123182881: chlorophyll a-b binding protein of LHCII type 1-like [K08912]
- 123182882: chlorophyll a-b binding protein of LHCII type 1-like [K08912]
- 123182883: chlorophyll a-b binding protein of LHCII type 1-like [K08912]
- 123183162: chlorophyll a-b binding protein [K08912]
- 543256: chlorophyll a-b binding protein of LHCII type 1 [K08912]
- 123104562: chlorophyll a-b binding protein [K08913]
- 123112836: chlorophyll a-b binding protein [K08913]
- 123122327: chlorophyll a-b binding protein [K08913]
- 123148365: chlorophyll a-b binding protein of LHCII type III [K08914]
- 123183260: chlorophyll a-b binding protein of LHCII type III [K08914]
- 123188262: chlorophyll a-b binding protein of LHCII type III [K08914]
- 123044554: chlorophyll a-b binding protein CP29.2 [K08915]
- 123052387: chlorophyll a-b binding protein CP29.2 [K08915]
- 123188273: chlorophyll a-b binding protein CP29.2 [K08915]
- 123086754: chlorophyll a-b binding protein CP26 [K08916]
- 123091226: chlorophyll a-b binding protein CP26 [K08916]
- 123096214: chlorophyll a-b binding protein CP26 [K08916]

This pathway is Metabolic pathways - Triticum aestivum (bread wheat).
KEGG pathway taes01100
